Pathway: Nucleotide excision repair - Brachybacterium sp. GU-2
KEGG pathway brac03420
Organism: Brachybacterium sp. GU-2 (Prokaryotes > Bacteria > Actinomycetota > Brachybacterium)
Projected from a reference pathway through KEGG orthologs, so not all of it need apply to this organism.
Class: Genetic Information Processing > Replication and repair

Nucleotide excision repair (NER) is a mechanism to recognize and repair bulky DNA damage caused by compounds, environmental carcinogens, and exposure to UV-light. In humans hereditary defects in the NER pathway are linked to at least three diseases: xeroderma pigmentosum (XP), Cockayne syndrome (CS), and trichothiodystrophy (TTD). The repair of damaged DNA involves at least 30 polypeptides within two different sub-pathways of NER known as transcription-coupled repair (TCR-NER) and global genome repair (GGR-NER). TCR refers to the expedited repair of lesions located in the actively transcribed strand of genes by RNA polymerase II (RNAP II). In GGR-NER the first step of damage recognition involves XPC-hHR23B complex together with XPE complex (in prokaryotes, uvrAB complex). The following steps of GGR-NER and TCR-NER are similar.

Genes
  mfd (RBL05_04830): (GenBank) transcription-repair coupling factor [K03723; EC 5.6.2.4]
  RBL05_03605: excinuclease ABC subunit UvrA [K03701]
  uvrA (RBL05_05830): (GenBank) excinuclease ABC subunit UvrA [K03701]
  uvrB (RBL05_05795): (GenBank) excinuclease ABC subunit UvrB [K03702]
  uvrC (RBL05_05835): (GenBank) excinuclease ABC subunit UvrC [K03703]
  RBL05_01970: UvrD-helicase domain-containing protein [K03657; EC 5.6.2.4]
  RBL05_03275: ATP-dependent DNA helicase UvrD2 [K03657; EC 5.6.2.4]
  RBL05_08140: helix-hairpin-helix domain-containing protein [K01972; EC 6.5.1.2]
  RBL05_01515: DEAD/DEAH box helicase [K10843; EC 5.6.2.4]
